Inorganic Ion Transport and Metabolism in an organism or community that the file does not name
Subsystem of iECD_1391 (pascalaldo/bigg_models_data), a genome-scale metabolic model of an organism or community that the file does not name. It holds 116 reactions and 78 genes.
The model file names no subsystems; reactions are grouped by the subsystem or pathway that their identifiers have in BiGG, VMH, KEGG or MetaCyc, so a group may be only a fragment of its pathway.

reaction | equation | compartment | EC | gene rule | PMID
AGt3: silver transport out via proton antiport | silver [cytosol] + H+ [extracellular space] → silver [extracellular space] + H+ [cytosol] | several | - | ECD_00533 and ECD_00534 and ECD_00535 and ECD_00536 | -
ARBTNR1: aerobactin reductase | 2 Aerobactin + FADH2 → 2 aerobactin minus Fe3 + FAD + 2 Fe2+ + 2 H+ | cytosol | - | - | -
ARBTNtpp: aerobactin secretion (to periplasm) | aerobactin minus Fe3 [cytosol] + H+ [periplasm] → aerobactin minus Fe3 [periplasm] + H+ [cytosol] | several | - | - | -
FE2t3pp: iron (Fe+2) transport out via proton antiport (periplasm) | Fe2+ [cytosol] + H+ [periplasm] → Fe2+ [periplasm] + H+ [cytosol] | several | - | ECD_03800 | -
FE2abcpp: iron (II) transport via ABC system (periplasm) | ATP [cytosol] + Fe2+ [periplasm] + H2O [cytosol] → ADP [cytosol] + Fe2+ [cytosol] + H+ [cytosol] + Phosphate [cytosol] | several | - | ECD_03261 | -
FE2t2pp: iron (II) transport in via proton symport (periplasm) | Fe2+ [periplasm] + H+ [periplasm] → Fe2+ [cytosol] + H+ [cytosol] | several | - | ECD_02301 | -
FE2tpp: iron (+2) transport in via permease (no H+) | Fe2+ [periplasm] → Fe2+ [cytosol] | several | - | ECD_02912 | -
FEROpp: ferroxidase | 4 Fe2+ + 4 H+ + O2 → 4 Fe3+ + 2 H2O | periplasm | 1.16.3.1 | ECD_00122 | -
FE3abcpp: iron (III) transport via ABC system (periplasm to cytoplasm) | ATP [cytosol] + Fe3+ [periplasm] + H2O [cytosol] → ADP [cytosol] + Fe3+ [cytosol] + H+ [cytosol] + Phosphate [cytosol] | several | 3.6.3.30 | - | -
ARBTNR2: aerobactin reductase | 2 Aerobactin + Reduced FMN → 2 aerobactin minus Fe3 + 2 Fe2+ + FMN + 2 H+ | cytosol | - | - | -
ARBTNR3: aerobactin reductase | 2 Aerobactin + Reduced riboflavin → 2 aerobactin minus Fe3 + 2 Fe2+ + 2 H+ + Riboflavin | cytosol | - | - | -
ARBTNexs: aerobactin Fe-loading reaction (spontaneous) | aerobactin minus Fe3 + Fe3+ → Aerobactin | extracellular space | - | none (spontaneous) | -
CA2t3pp: calcium (Ca+2) transport out via proton antiport (periplasm) | Calcium [cytosol] + H+ [periplasm] → Calcium [periplasm] + H+ [cytosol] | several | - | ECD_01194 | -
CAt6pp: calcium / sodium antiporter (1:1) | Calcium [cytosol] + Sodium [periplasm] ⇌ Calcium [periplasm] + Sodium [cytosol] | several | - | ECD_03061 | -
CLt3_2pp: chloride transport out via proton antiport (2:1) (periplasm) | 2 Chloride [periplasm] + H+ [cytosol] → 2 Chloride [cytosol] + H+ [periplasm] | several | - | ECD_00154 or ECD_01561 | -
CPGNR1: coprogen(Fe(III)) reductase | 2 coprogen + FADH2 → 2 coprogen unloaded (no Fe(III)) + FAD + 2 Fe2+ + 2 H+ | cytosol | - | - | -
CPGNUtpp: coprogen unloaded secretion | coprogen unloaded (no Fe(III)) [cytosol] + H+ [periplasm] → coprogen unloaded (no Fe(III)) [periplasm] + H+ [cytosol] | several | - | - | -
CPGNUtex: coprogen unloaded secretion (extracellular) | coprogen unloaded (no Fe(III)) [periplasm] + H+ [periplasm] → coprogen unloaded (no Fe(III)) [extracellular space] + H+ [cytosol] | several | - | - | -
CPGNexs: coprogen Fe-loading reaction (spontaneaous) | coprogen unloaded (no Fe(III)) + Fe3+ → coprogen | extracellular space | - | none (spontaneous) | -
CPGNR2: coprogen(Fe(III)) reductase | 2 coprogen + Reduced FMN → 2 coprogen unloaded (no Fe(III)) + 2 Fe2+ + FMN + 2 H+ | cytosol | - | - | -
CPGNR3: coprogen(Fe(III)) reductase | 2 coprogen + Reduced riboflavin → 2 coprogen unloaded (no Fe(III)) + 2 Fe2+ + 2 H+ + Riboflavin | cytosol | - | - | -
CU1abcpp: Copper (Cu +1) ABC transporter (periplasm) | ATP [cytosol] + Cu+ [cytosol] + H2O [cytosol] → ADP [cytosol] + Cu+ [periplasm] + H+ [cytosol] + Phosphate [cytosol] | several | 3.6.3.54 | ECD_00435 | -
CU1Opp: Cuprous Oxidase (Cu+1) | 4 Cu+ + 4 H+ + O2 → 4 Cu2+ + 2 H2O | periplasm | 1.16.3 | ECD_00122 | -
CU2tpp: copper transport in via permease (no H+) | Cu2+ [periplasm] → Cu2+ [cytosol] | several | - | ECD_02912 | -
CU2abcpp: Copper (Cu+2) ABC transporter (periplasm) | ATP [cytosol] + Cu2+ [cytosol] + H2O [cytosol] → ADP [cytosol] + Cu2+ [periplasm] + H+ [cytosol] + Phosphate [cytosol] | several | 3.6.3, 3.6.3.4 | ECD_03318 | -
CYANSTpp: Cyanide sulfurtransferase (periplasmic) | Hydrogen cyanide + Thiosulfate → H+ + Sulfite + Thiocyanate | periplasm | 2.8.1.1 | ECD_01285 | -
FDMO: FMNH2-dependent monooxygenase | Reduced FMN + Isethionic acid + O2 → FMN + Glycolaldehyde + H2O + H+ + Sulfite | cytosol | 1.14.14.5 | ECD_00939 | -
FDMO2: FMNH2-dependent monooxygenase (methanesulfonate) | Reduced FMN + methanesulfonate + O2 → Formaldehyde + FMN + H2O + H+ + Sulfite | cytosol | 1.14.14.34, 1.14.14.5, 1.14.14. | ECD_00939 | -
FDMO3: FMNH2-dependent monooxygenase (ethanesulfonate) | ethanesulfonate + Reduced FMN + O2 → Acetaldehyde + FMN + H2O + H+ + Sulfite | cytosol | - | ECD_00939 | -
FDMO4: FMNH2-dependent monooxygenase (butanesulfonate) | butanesulfonate + Reduced FMN + O2 → Butanal + FMN + H2O + H+ + Sulfite | cytosol | 1.14.14.5 | ECD_00939 | -
FDMO6: FMNH2-dependent monooxygenase (sulfoacetate) | Reduced FMN + O2 + sulfoacetate → FMN + Glyoxylate + H2O + H+ + Sulfite | cytosol | - | ECD_00939 | -
FE3DCITabcpp: iron transport from ferric-dicitrate via ABC system (periplasm) | ATP [cytosol] + Fe(III)dicitrate [periplasm] + H2O [cytosol] → ADP [cytosol] + 2 Citrate [cytosol] + Fe3+ [cytosol] + H+ [cytosol] + Phosphate [cytosol] | several | - | ECD_04156 and ECD_04155 and ECD_04154 and ECD_04153 | -
FE3DHBZSabcpp: ferric 2,3-dihydroxybenzoylserine transport via ABC system (periplasm) | ATP [cytosol] + ferric 2,3-dihydroxybenzoylserine [periplasm] + H2O [cytosol] → ADP [cytosol] + ferric 2,3-dihydroxybenzoylserine [cytosol] + H+ [cytosol] + Phosphate [cytosol] | several | - | ECD_00559 and ECD_00555 and ECD_00557 and ECD_00556 | -
FE3DHBZR: release of Fe(III) from ferric 2,3-dihydroxybenzoylserine | ferric 2,3-dihydroxybenzoylserine → 2,3-dihydroxybenzoylserine + Fe3+ | cytosol | - | - | -
FE3HOXabcpp: ferric-dicitrate transport via ABC system (periplasm) | ATP [cytosol] + Fe(III)hydroxamate [periplasm] + H2O [cytosol] → ADP [cytosol] + Fe(III)hydroxamate [cytosol] + H+ [cytosol] + Phosphate [cytosol] | several | - | ECD_00152 and ECD_00150 and ECD_00151 | -
FE3HOXR1: Fe(III)hydroxamate reductase | FADH2 + 2 Fe(III)hydroxamate → FAD + 2 Fe2+ + 2 Fe(III)hydoxamate, unloaded + 2 H+ | cytosol | - | - | -
FE3HOXUtex: Fe(III)hydroxamate unloaded secretion | Fe(III)hydoxamate, unloaded [cytosol] + H+ [periplasm] → Fe(III)hydoxamate, unloaded [periplasm] + H+ [cytosol] | several | - | - | -
FE3HOXUtpp: Fe(III)hydroxamate unloaded secretion (extracellular) | Fe(III)hydoxamate, unloaded [periplasm] + H+ [periplasm] → Fe(III)hydoxamate, unloaded [extracellular space] + H+ [cytosol] | several | - | - | -
FE3HOXexs: Fe(III) hydroxamate Fe-loading reaction (spontaneaous) | Fe3+ + Fe(III)hydoxamate, unloaded → Fe(III)hydroxamate | extracellular space | - | none (spontaneous) | -
FE3HOXR2: Fe(III)hydroxamate reductase | 2 Fe(III)hydroxamate + Reduced FMN → 2 Fe2+ + 2 Fe(III)hydoxamate, unloaded + FMN + 2 H+ | cytosol | - | - | -
FE3HOXR3: Fe(III)hydroxamate reductase | 2 Fe(III)hydroxamate + Reduced riboflavin → 2 Fe2+ + 2 Fe(III)hydoxamate, unloaded + 2 H+ + Riboflavin | cytosol | - | - | -
FECRMabcpp: ferrichrome transport via ABC system (periplasm) | ATP [cytosol] + Ferrichrome [periplasm] + H2O [cytosol] → ADP [cytosol] + Ferrichrome [cytosol] + H+ [cytosol] + Phosphate [cytosol] | several | 3.6.3.34 | ECD_00152 and ECD_00150 and ECD_00151 | -
FECRMR1: Ferrichrome reductase | FADH2 + 2 Ferrichrome → FAD + 2 Fe2+ + 2 Ferrichrome minus Fe(III) + 2 H+ | cytosol | - | - | -
FECRMUtpp: ferrichrome (minus Fe) secretion (to periplasm) | Ferrichrome minus Fe(III) [cytosol] + H+ [periplasm] → Ferrichrome minus Fe(III) [periplasm] + H+ [cytosol] | several | - | - | -
FECRMUtex: ferrichrome (minus Fe) secretion (to extracellular) | Ferrichrome minus Fe(III) [periplasm] + H+ [periplasm] → Ferrichrome minus Fe(III) [extracellular space] + H+ [cytosol] | several | - | - | -
FECRMexs: ferrichrome Fe(III)-loading reaction (spontaneous) | Fe3+ + Ferrichrome minus Fe(III) → Ferrichrome | extracellular space | - | none (spontaneous) | -
FECRMR2: Ferrichrome reductase | 2 Ferrichrome + Reduced FMN → 2 Fe2+ + 2 Ferrichrome minus Fe(III) + FMN + 2 H+ | cytosol | - | - | -
FECRMR3: Ferrichrome reductase | 2 Ferrichrome + Reduced riboflavin → 2 Fe2+ + 2 Ferrichrome minus Fe(III) + 2 H+ + Riboflavin | cytosol | - | - | -
FEENTERabcpp: Fe-enterobactin transport via ABC system (periplasm) | ATP [cytosol] + Fe-enterobactin [periplasm] + H2O [cytosol] → ADP [cytosol] + Fe-enterobactin [cytosol] + H+ [cytosol] + Phosphate [cytosol] | several | 3.6.3.34 | ECD_00559 and ECD_00555 and ECD_00557 and ECD_00556 | -
ENTERES2: Enterochelin Esterase (Fe containing) | Fe-enterobactin + 3 H2O → 3 2,3-dihydroxybenzoylserine + Fe3+ + 3 H+ | cytosol | - | ECD_00551 | -
FEENTERR1: Fe-enterobactin reduction (Fe(III)-unloading) | FADH2 + 2 Fe-enterobactin → 2 Enterochelin + FAD + 2 Fe2+ + 2 H+ | cytosol | - | - | -
ENTERES: Enterochelin Esterase | Enterochelin + 3 H2O → 3 2,3-dihydroxybenzoylserine + 3 H+ | cytosol | 3.1.1 | ECD_00551 | -
ENTERH: enterobactin hydrolase | Enterochelin + H2O → 2-3-dihydroxybenzoylserine trimer | cytosol | - | ECD_00551 | -
FEENTERR2: Fe-enterobactin reduction (Fe(III)-unloading) | 2 Fe-enterobactin + Reduced FMN → 2 Enterochelin + 2 Fe2+ + FMN + 2 H+ | cytosol | - | - | -
FEENTERR3: Fe-enterobactin reduction (Fe(III)-unloading) | 2 Fe-enterobactin + Reduced riboflavin → 2 Enterochelin + 2 Fe2+ + 2 H+ + Riboflavin | cytosol | - | - | -
FEENTERtex: enterochelin transport (secretion periplasm) | Enterochelin [periplasm] + H+ [periplasm] → Enterochelin [extracellular space] + H+ [cytosol] | several | - | ECD_02907 | -
FEENTERexs: enterobactin Fe(III) binding (spontaneous) | Enterochelin + Fe3+ → Fe-enterobactin | extracellular space | - | none (spontaneous) | -
FEOXAMabcpp: ferroxamine transport via ABC system (periplasm) | ATP [cytosol] + ferroxamine [periplasm] + H2O [cytosol] → ADP [cytosol] + ferroxamine [cytosol] + H+ [cytosol] + Phosphate [cytosol] | several | - | ECD_00152 and ECD_00150 and ECD_00151 | -
FEOXAMR1: ferroxamine reductase | FADH2 + 2 ferroxamine → FAD + 2 Fe2+ + 2 ferroxamine minus Fe(3) + 2 H+ | cytosol | - | ECD_04244 | -
FEOXAMUtpp: ferroxamine (minus Fe3) secretion (to periplasm) | ferroxamine minus Fe(3) [cytosol] + H+ [periplasm] → ferroxamine minus Fe(3) [periplasm] + H+ [cytosol] | several | - | - | -
FEOXAMUtex: ferroxamine (minus Fe3) secretion (to extracellular) | ferroxamine minus Fe(3) [periplasm] + H+ [periplasm] → ferroxamine minus Fe(3) [extracellular space] + H+ [cytosol] | several | - | - | -
FEOXAMexs: ferroxamine Fe3-loading reaction (spontaneous) | Fe3+ + ferroxamine minus Fe(3) → ferroxamine | extracellular space | - | none (spontaneous) | -
FEOXAMR2: ferroxamine reductase | 2 ferroxamine + Reduced FMN → 2 Fe2+ + 2 ferroxamine minus Fe(3) + FMN + 2 H+ | cytosol | - | ECD_04244 | -
FEOXAMR3: ferroxamine reductase | 2 ferroxamine + Reduced riboflavin → 2 Fe2+ + 2 ferroxamine minus Fe(3) + 2 H+ + Riboflavin | cytosol | - | ECD_04244 | -
H2SO: Hydrogen sulfide oxidation | Hydrogen sulfide + 2 O2 → 2 H+ + Sulfate | cytosol | - | - | -
HG2abcpp: Mercury (Hg+2) ABC transporter (periplasm) | ATP [cytosol] + H2O [cytosol] + Hg2+ [cytosol] → ADP [cytosol] + H+ [cytosol] + Hg2+ [periplasm] + Phosphate [cytosol] | several | - | ECD_03318 | -
HG2t3pp: mercury (Hg+2) transport out via proton antiport (periplasm) | H+ [periplasm] + Hg2+ [cytosol] → H+ [cytosol] + Hg2+ [periplasm] | several | - | ECD_03800 | -
MG2t3_2pp: magnesium (Mg+2) transport in/out via proton antiport (periplasm) | 2 H+ [cytosol] + magnesium [periplasm] ⇌ 2 H+ [periplasm] + magnesium [cytosol] | several | - | - | -
MG2tpp: magnesium (+2) transport in via diffusion | magnesium [periplasm] → magnesium [cytosol] | several | - | ECD_03692 | -
MG2uabcpp: Magnesium (Mg+2) ABC transporter (ubtake, periplasm) | ATP [cytosol] + H2O [cytosol] + magnesium [periplasm] → ADP [cytosol] + H+ [cytosol] + magnesium [cytosol] + Phosphate [cytosol] | several | 3.6.3.2 | ECD_04110 | -
MOBDabcpp: molybdate transport via ABC system (periplasm) | ATP [cytosol] + H2O [cytosol] + Molybdate [periplasm] → ADP [cytosol] + H+ [cytosol] + Molybdate [cytosol] + Phosphate [cytosol] | several | 3.6.3.29 | (ECD_02322 and ECD_02324 and ECD_02323 and ECD_03802) or (ECD_02322 and ECD_02325 and ECD_02324 and ECD_02323) | -
N2Otpp: nitrious oxide transport (diffusion) | Nitrous oxide [periplasm] ⇌ Nitrous oxide [cytosol] | several | - | none (spontaneous) | -
NAt3_1p5pp: sodium proton antiporter (H:NA is 1.5) (periplasm) | 3 H+ [periplasm] + 2 Sodium [cytosol] → 3 H+ [cytosol] + 2 Sodium [periplasm] | several | - | ECD_01161 | -
NAt3_2pp: sodium proton antiporter (H:NA is 2) (periplasm) | 2 H+ [periplasm] + Sodium [cytosol] → 2 H+ [cytosol] + Sodium [periplasm] | several | - | ECD_00018 | -
NAt3pp: sodium transport out via proton antiport (cytoplasm to periplasm) | H+ [periplasm] + Sodium [cytosol] → H+ [cytosol] + Sodium [periplasm] | several | - | ECD_00809 or ECD_01194 | -
NH4tpp: ammonia reversible transport (periplasm) | Ammonium [periplasm] ⇌ Ammonium [cytosol] | several | - | ECD_00403 (can also be spontaneous) | -
NOtpp: NO transport (diffusion) | Nitric oxide [periplasm] ⇌ Nitric oxide [cytosol] | several | - | none (spontaneous) | -
O2tpp: o2 transport via diffusion (periplasm) | O2 [periplasm] ⇌ O2 [cytosol] | several | - | none (spontaneous) | -
PIt2rpp: phosphate reversible transport via symport (periplasm) | H+ [periplasm] + Phosphate [periplasm] ⇌ H+ [cytosol] + Phosphate [cytosol] | several | - | ECD_02863 or ECD_03342 | -
PIuabcpp: phosphate transport via ABC system (uptake, periplasm) | ATP [cytosol] + H2O [cytosol] + Phosphate [periplasm] → ADP [cytosol] + H+ [cytosol] + 2 Phosphate [cytosol] | several | 3.6.3.27 | ECD_03610 and ECD_03609 and ECD_03611 and ECD_03612 | -
SELtpp: selenate transport via proton symport (periplasm) | 2 H+ [periplasm] + Selenate [periplasm] → 2 H+ [cytosol] + Selenate [cytosol] | several | - | ECD_02322 and ECD_02325 and ECD_02324 and ECD_02323 | -
SELR: selenate reductase | Menaquinol 8 + Selenate → H2O + Menaquinone 8 + selenite | cytosol | - | ECD_01556 and ECD_01557 and ECD_01558 and ECD_01559 | -
SELGTHR: selenate glutathione reductase | 4 Reduced glutathione + 2 H+ + selenite → Selenodiglutathione + Oxidized glutathione + 3 H2O | cytosol | - | - | -
SELGTHR2: selenate glutathione reductase II | Selenodiglutathione + H+ + NADPH → Glutathiolselenolate + Reduced glutathione + NADP+ | cytosol | - | - | -
SELGTHR3: selenate glutathione reductase III | Glutathiolselenolate + NADPH → Reduced glutathione + NADP+ + Selenide | cytosol | - | - | -
ASR: arsenate reductase | arsenate + 2 Reduced glutathione → arsenite + Oxidized glutathione + H2O | cytosol | 1.20.4.1 | ECD_03352 and ECD_01060 | -
SLNTtpp: selenite transport via proton symport (periplasm) | H+ [periplasm] + selenite [periplasm] → H+ [cytosol] + selenite [cytosol] | several | - | ECD_02322 and ECD_02325 and ECD_02324 and ECD_02323 | -
SO2tpp: SO2 transport via diffusion (periplasm) | sulfur dioxide [periplasm] ⇌ sulfur dioxide [cytosol] | several | - | none (spontaneous) | -
SO4t2pp: sulfate transport in via proton symport (periplasm to cytoplasm) | H+ [periplasm] + Sulfate [periplasm] → H+ [cytosol] + Sulfate [cytosol] | several | - | ECD_01181 | -
SULabcpp: sulfate transport via ABC system (periplasm) | ATP [cytosol] + H2O [cytosol] + Sulfate [periplasm] → ADP [cytosol] + H+ [cytosol] + Phosphate [cytosol] + Sulfate [cytosol] | several | 3.6.3.25 | (ECD_02322 and ECD_02325 and ECD_02324 and ECD_02323) or (ECD_02322 and ECD_02324 and ECD_02323 and ECD_03802) | -
TSULabcpp: thiosulfate transport via ABC system (periplasm) | ATP [cytosol] + H2O [cytosol] + Thiosulfate [periplasm] → ADP [cytosol] + H+ [cytosol] + Phosphate [cytosol] + Thiosulfate [cytosol] | several | 3.6.3.25 | (ECD_02322 and ECD_02325 and ECD_02324 and ECD_02323) or (ECD_02322 and ECD_02324 and ECD_02323 and ECD_03802) | -
SALCHS4FEabcpp: Salmochelin S4 Fe III transport via ABC system periplasm | ATP [cytosol] + H2O [cytosol] + Salmochelin-S4-Fe-III [periplasm] → ADP [cytosol] + H+ [cytosol] + Phosphate [cytosol] + Salmochelin-S4-Fe-III [cytosol] | several | - | ECD_00559 and ECD_00555 and ECD_00557 and ECD_00556 | -
SALCHS4FEexs: Salmochelin S4 Fe III binding spontaneous | Fe3+ + Salmochelin-S4 → Salmochelin-S4-Fe-III | extracellular space | - | none (spontaneous) | -
SALCHS2FEexs: Salmochelin s2 Fe III sequestration | Fe3+ + Salmochelin-S2 → Salmochelin-S2-Fe-III | extracellular space | - | none (spontaneous) | -
SALCHS2FEabcpp: Salmochelin s2 Fe III transport via ABC system periplasm | ATP [cytosol] + H2O [cytosol] + Salmochelin-S2-Fe-III [periplasm] → ADP [cytosol] + H+ [cytosol] + Phosphate [cytosol] + Salmochelin-S2-Fe-III [cytosol] | several | - | ECD_00559 and ECD_00555 and ECD_00557 and ECD_00556 | -
CD2abcpp: Cadmium (Cd+2) ABC transporter (periplasm) | ATP [cytosol] + Cadmium [cytosol] + H2O [cytosol] → ADP [cytosol] + Cadmium [periplasm] + H+ [cytosol] + Phosphate [cytosol] | several | 3.6.3.3, 3.6.3.46 | ECD_03318 | -
CD2tpp: cadmium (+2) transport in via permease (no H+) | Cadmium [periplasm] → Cadmium [cytosol] | several | - | ECD_02912 | -
CD2t3pp: cadmium (Cd+2) transport out via proton antiport (periplasm) | Cadmium [cytosol] + H+ [periplasm] → Cadmium [periplasm] + H+ [cytosol] | several | - | ECD_03800 or ECD_00705 | -
COBALT2abcpp: Cobalt (Co+2) ABC transporter (periplasm) | ATP [cytosol] + Co2+ [cytosol] + H2O [cytosol] → ADP [cytosol] + Co2+ [periplasm] + H+ [cytosol] + Phosphate [cytosol] | several | - | ECD_03318 | -
COBALT2tpp: cobalt transport in via permease (no H+) | Co2+ [periplasm] → Co2+ [cytosol] | several | - | ECD_02912 or ECD_03692 | -
COBALT2t3pp: cobalt (Co+2) transport out via proton antiport (periplasm) | Co2+ [cytosol] + H+ [periplasm] → Co2+ [periplasm] + H+ [cytosol] | several | - | ECD_00705 or ECD_03800 | -
Kabcpp: Potassium ABC transporter (periplasm) | ATP [cytosol] + H2O [cytosol] + potassium [periplasm] → ADP [cytosol] + H+ [cytosol] + potassium [cytosol] + Phosphate [cytosol] | several | 3.6.3.10, 3.6.3.12 | ECD_00655 and ECD_00654 and ECD_00653 | -
Kt3pp: potassium transport out via proton antiport (periplasm) | H+ [periplasm] + potassium [cytosol] → H+ [cytosol] + potassium [periplasm] | several | - | ECD_01194 or ECD_00809 or ECD_03201 or ECD_00051 | -
Kt2pp: potassium transport in via proton symport (periplasm) | H+ [periplasm] + potassium [periplasm] → H+ [cytosol] + potassium [cytosol] | several | - | (ECD_01268 and ECD_03140 and ECD_03740) or ECD_01224 or (ECD_01268 and ECD_03140 and ECD_01339) or ECD_03631 | -
MN2t3pp: manganese (Mn+2) transport out via proton antiport (periplasm) | H+ [periplasm] + Mn2+ [cytosol] → H+ [cytosol] + Mn2+ [periplasm] | several | - | ECD_03800 or ECD_00705 | -
MN2tpp: manganese transport in via permease (no H+) | Mn2+ [periplasm] → Mn2+ [cytosol] | several | - | ECD_02912 | -
NI2abcpp: Nickle (Ni+2) ABC transporter (periplasm) | ATP [cytosol] + H2O [cytosol] + nickel [cytosol] → ADP [cytosol] + H+ [cytosol] + nickel [periplasm] + Phosphate [cytosol] | several | 3.6.3.24 | ECD_03318 | -
NI2tpp: nickel (+2) transport in via permease (no H+) | nickel [periplasm] → nickel [cytosol] | several | - | ECD_03692 | -
NI2t3pp: nickle (Ni+2) transport out via proton antiport (periplasm) | H+ [periplasm] + nickel [cytosol] → H+ [cytosol] + nickel [periplasm] | several | - | ECD_03800 or ECD_00705 | -
NI2uabcpp: nickel transport via ABC system (uptake, periplasm) | ATP [cytosol] + H2O [cytosol] + nickel [periplasm] → ADP [cytosol] + H+ [cytosol] + nickel [cytosol] + Phosphate [cytosol] | several | 3.6.3.24 | (ECD_03325 and ECD_03326 and ECD_03327 and ECD_03328 and ECD_03329) or ECD_04110 | -
NO2t2rpp: nitrite transport in via proton symport, reversible (periplasm) | H+ [periplasm] + Nitrite [periplasm] ⇌ H+ [cytosol] + Nitrite [cytosol] | several | - | ECD_03218 or ECD_01201 | -
NO3t7pp: nitrate transport in via nitrite antiport (periplasm) | Nitrite [cytosol] + Nitrate [periplasm] → Nitrite [periplasm] + Nitrate [cytosol] | several | - | ECD_01201 or ECD_01427 | -
ZN2abcpp: Zinc (Zn+2) ABC transporter, efflux (periplasm) | ATP [cytosol] + H2O [cytosol] + Zinc [cytosol] → ADP [cytosol] + H+ [cytosol] + Phosphate [cytosol] + Zinc [periplasm] | several | 3.6.3.5 | ECD_03318 | -
ZN2tpp: zinc transport in via permease (no H+) | Zinc [periplasm] → Zinc [cytosol] | several | - | ECD_02912 | -
ZN2t3pp: zinc (Zn+2) transport out via proton antiport (periplasm) | H+ [periplasm] + Zinc [cytosol] → H+ [cytosol] + Zinc [periplasm] | several | - | ECD_03800 or ECD_00705 | -
ZNabcpp: zinc (Zn+2) transport via ABC system (periplasm) | ATP [cytosol] + H2O [cytosol] + Zinc [periplasm] → ADP [cytosol] + H+ [cytosol] + Phosphate [cytosol] + Zinc [cytosol] | several | 3.6.3.5 | ECD_01828 and ECD_01830 and ECD_01829 | -

Genes: ECD_00533, ECD_00534, ECD_00535, ECD_00536, ECD_03352, ECD_01060, ECD_01194, ECD_03061, ECD_03318, ECD_03800, ECD_00705, ECD_02912, ECD_00154, ECD_01561, ECD_03692, ECD_00122, ECD_00435, ECD_01285, ECD_00551, ECD_00939, ECD_03261, ECD_02301, ECD_04156, ECD_04155, ECD_04154, ECD_04153, ECD_00559, ECD_00555, ECD_00557, ECD_00556, ECD_00152, ECD_00150, ECD_00151, ECD_02907, ECD_04244, ECD_00655, ECD_00654, ECD_00653, ECD_01268, ECD_03140, ECD_03740, ECD_01224, ECD_01339, ECD_03631, ECD_00809, ECD_03201, ECD_00051, ECD_04110, ECD_02322, ECD_02324, ECD_02323, ECD_03802, ECD_02325, ECD_01161, ECD_00018, ECD_00403, ECD_03325, ECD_03326, ECD_03327, ECD_03328, ECD_03329, ECD_03218, ECD_01201, ECD_01427, ECD_02863, ECD_03342, ECD_03610, ECD_03609, ECD_03611, ECD_03612, ECD_01556, ECD_01557, ECD_01558, ECD_01559, ECD_01181, ECD_01828, ECD_01830, ECD_01829